AGORA2 Butyricimonas virosa ERR2221144: Pyrimidine catabolism
Organism: Butyricimonas virosa ERR2221144
4 reactions and 3 genes.

reaction | equation | compartment | EC | gene rule | PMID
CYTD: Cytidine Deaminase | Cytidine + Water + proton => Ammonium + Uridine | cytosol | 3.5.4.5 | ERR2221144.contigs.RAST.CDS.2274 | -
DCMPDA: DCMP Deaminase | dCMP + Water + proton <=> dUMP + Ammonium | cytosol | 3.5.4.12 | ERR2221144.contigs.RAST.CDS.3927 | -
DCYTD: Deoxycytidine Deaminase | Deoxycytidine + Water + proton => Deoxyuridine + Ammonium | cytosol | 3.5.4.5 | ERR2221144.contigs.RAST.CDS.2274 | -
DUTPDP: DUTP Diphosphatase | dUTP + Water => dUMP + proton + Diphosphate | cytosol | 3.6.1.-, 3.6.1.23, 3.6.1.9 | ERR2221144.contigs.RAST.CDS.1361 | -